SRR9274600.asm1 (Gibbons-Lab/2021_microbiome_course_data): Polyprenyl Metabolism
Organism: an organism or community that the file does not name
8 reactions and 4 genes.
The model file names no subsystems; reactions are grouped by the subsystem or pathway that their identifiers have in BiGG, VMH, KEGG or MetaCyc, so a group may be only a fragment of its pathway.

1. HMEDS
   2-C-methyl-D-erythritol 2,4-cyclodiphosphate + 2 Reduced ferredoxin → 2 Oxidized ferredoxin + H2O + Hmbpp c  (cytosol)
   Genes: k141_103_19

2. HMEDR
   2 H+ + Hmbpp c + NADH → H2O + Isopentenyl diphosphate + NAD+  (cytosol)
   Genes: k141_106_42

3. DCPDPS
   Farnesyl diphosphate + 7 Isopentenyl diphosphate → (E,E,E,E,E,E,E,Z,Z) Decaprenyl diphosphate + 7 Diphosphate  (cytosol)
   MetaNetX MNXR97190

4. UDPDPS2
   (E,E,E,E,E,E,E,Z,Z) Decaprenyl diphosphate + Isopentenyl diphosphate + H+ → Diphosphate + Undecaprenyl diphosphate  (cytosol)
   Genes: k141_62_78
   MetaNetX MNXR105053

5. Decaprenyl synthase, EC 2.5.1.91
   Farnesyl diphosphate + 7 Isopentenyl diphosphate → All trans Decaprenyl diphosphate + 7 Diphosphate  (cytosol)
   Genes: k141_176_18 or k141_62_78
   Rhea 27802, 27803; KEGG R09249; MetaNetX MNXR97778

6. Undecaprenyl-diphosphate synthase
   All trans Decaprenyl diphosphate + Isopentenyl diphosphate + H+ → Diphosphate + Undecaprenyl diphosphate  (cytosol)
   Genes: k141_62_78
   MetaNetX MNXR105052

7. IPDPUDCT
   Geranylgeranyl diphosphate + 7 Isopentenyl diphosphate + H+ → 7 Diphosphate + Undecaprenyl diphosphate  (cytosol)
   Genes: k141_62_78

8. 2C-methyl-D-erythritol 2,4 cyclodiphosphate dehydratase
   2-C-methyl-D-erythritol 2,4-cyclodiphosphate + H+ → 1-hydroxy-2-methyl-2-(E)-butenyl 4-diphosphate + H2O  (cytosol)
   Genes: k141_103_19
   MetaNetX MNXR101447